One subsystem of KBase model GCF_000252855.1, a genome-scale metabolic model of Riemerella anatipestifer ATCC 11845 = DSM 15868: 5 reactions and 9 genes.
The model file names no subsystems; reactions are grouped by the subsystem or pathway that their identifiers have in BiGG, VMH, KEGG or MetaCyc, so a group may be only a fragment of its pathway.

1. dTTP:alpha-D-glucose-1-phosphate thymidylyltransferase, EC 2.7.7.24
   Glucose-1-phosphate + TTP <-> PPi + dTDPglucose  (cytosol)
   Genes: RA0C_RS04830 and RA0C_RS04640 and RA0C_RS08285

2. dTDPglucose 4,6-hydro-lyase, EC 4.2.1.46
   dTDPglucose -> H2O + dTDP-4-oxo-6-deoxy-D-glucose  (cytosol)
   Genes: RA0C_RS04645 and RA0C_RS07750

3. dTDP-4-dehydro-6-deoxy-D-glucose 3,5-epimerase, EC 5.1.3.13
   dTDP-4-oxo-6-deoxy-D-glucose <-> dTDP-4-oxo-L-rhamnose  (cytosol)
   Genes: RA0C_RS04650

4. dTDP-6-deoxy-L-mannose:NADP+ 4-oxidoreductase, EC 1.1.1.133
   NADP + dTDP-rhamnose <-> NADPH + H+ + dTDP-4-oxo-L-rhamnose  (cytosol)
   Genes: RA0C_RS06315

5. ATP:D-glucose 6-phosphotransferase, EC 2.7.1.1, 2.7.1.2
   ATP + D-Glucose <-> ADP + H+ + D-glucose-6-phosphate  (cytosol)
   Genes: RA0C_RS07780 and RA0C_RS08860

Genes: RA0C_RS04650, RA0C_RS04645, RA0C_RS07750, RA0C_RS04830, RA0C_RS04640, RA0C_RS08285, RA0C_RS07780, RA0C_RS08860, RA0C_RS06315

Subsystem: Streptomycin biosynthesis